Fatty acid biosynthesis in Latilactobacillus sakei
Subsystem of Lactobacillus sakei strain RI-409 (Tjmoutinho/Lactobacillus), a genome-scale metabolic model of Latilactobacillus sakei. It holds 19 reactions and 5 genes.
The model file names no subsystems; reactions are grouped by the subsystem or pathway that their identifiers have in BiGG, VMH, KEGG or MetaCyc, so a group may be only a fragment of its pathway.

1. Dodecanoyl-[acyl-carrier protein]:malonyl-CoA C-acyltransferase(decarboxylating, oxoacyl- and enoyl-reducing), EC 1.3.1.9, 2.3.1.86
   NADH + 2 H+ + (2E)-Dodecenoyl-[acp] -> NAD + Dodecanoyl-ACP  (cytosol)
   Genes: 1599__SBML_DOT'SBML_DOT__peg_._1831

2. dodecanoyl-[acyl-carrier-protein]:malonyl-[acyl-carrier-protein] C-acyltransferase (decarboxylating), EC 2.3.1.179, 2.3.1.180, 2.3.1.41
   Dodecanoyl-ACP + Malonyl-acyl-carrierprotein- -> CO2 + 3-oxotetradecanoyl-acp + ACP  (cytosol)
   Genes: 1599__SBML_DOT'SBML_DOT__peg_._1837 and 1599__SBML_DOT'SBML_DOT__peg_._1841

3. [Acyl-carrier-protein] acetyltransferase
   CoA + H+ + hexadecanoyl-acp <-> Palmitoyl-CoA + ACP  (cytosol)
   Genes: 1599__SBML_DOT'SBML_DOT__peg_._1839

4. Malonyl-CoA:[acyl-carrier-protein] S-malonyltransferase, EC 2.3.1.39, 2.3.1.85, 2.3.1.86
   H+ + Malonyl-CoA + ACP <-> CoA + Malonyl-acyl-carrierprotein-  (cytosol)
   Genes: 1599__SBML_DOT'SBML_DOT__peg_._1839

5. butyryl-[acyl-carrier protein]:malonyl-[acyl-carrier-protein] C-acyltransferase (decarboxylating), EC 2.3.1.179, 2.3.1.180, 2.3.1.41
   Butyryl-ACP + Malonyl-acyl-carrierprotein- -> CO2 + 3-Oxohexanoyl-[acp] + ACP  (cytosol)
   Genes: 1599__SBML_DOT'SBML_DOT__peg_._1837 and 1599__SBML_DOT'SBML_DOT__peg_._1841

6. acetyl-CoA:[acyl-carrier-protein] S-acetyltransferase, EC 2.3.1.179, 2.3.1.180, 2.3.1.38
   Acetyl-CoA + ACP <-> CoA + Acetyl-ACP  (cytosol)
   Genes: 1599__SBML_DOT'SBML_DOT__peg_._1837 and 1599__SBML_DOT'SBML_DOT__peg_._1841

7. Acyl-[acyl-carrier-protein]:malonyl-[acyl-carrier-protein] C-acyltransferase (decarboxylating), EC 2.3.1.179, 2.3.1.180, 2.3.1.41
   Malonyl-acyl-carrierprotein- + Acetyl-ACP -> CO2 + Acetoacetyl-ACP + ACP  (cytosol)
   Genes: 1599__SBML_DOT'SBML_DOT__peg_._1837 and 1599__SBML_DOT'SBML_DOT__peg_._1841

8. hexanoyl-[acyl-carrier protein]:malonyl-[acyl-carrier-protein] C-acyltransferase (decarboxylating), EC 2.3.1.179, 2.3.1.180, 2.3.1.41
   H+ + Hexanoyl-ACP + Malonyl-acyl-carrierprotein- -> CO2 + 3-oxooctanoyl-acp + ACP  (cytosol)
   Genes: 1599__SBML_DOT'SBML_DOT__peg_._1837 and 1599__SBML_DOT'SBML_DOT__peg_._1841

9. Decanoyl-[acyl-carrier protein]:malonyl-[acyl-carrier-protein] C-acyltransferase (decarboxylating), EC 2.3.1.179, 2.3.1.180, 2.3.1.41
   Decanoyl-ACP + Malonyl-acyl-carrierprotein- -> CO2 + 3-oxododecanoyl-acp + ACP  (cytosol)
   Genes: 1599__SBML_DOT'SBML_DOT__peg_._1837 and 1599__SBML_DOT'SBML_DOT__peg_._1841

10. Tetradecanoyl-[acyl-carrier protein]:malonyl-[acyl-carrier-protein] C-acyltransferase (decarboxylating), EC 2.3.1.179, 2.3.1.180, 2.3.1.41
   Myristoyl-ACP + Malonyl-acyl-carrierprotein- -> CO2 + 3-oxohexadecanoyl-acp + ACP  (cytosol)
   Genes: 1599__SBML_DOT'SBML_DOT__peg_._1837 and 1599__SBML_DOT'SBML_DOT__peg_._1841

11. Octanoyl-[acyl-carrier protein]:malonyl-[acyl-carrier-protein] C-acyltransferase (decarboxylating), EC 2.3.1.179, 2.3.1.180, 2.3.1.41
   Octanoyl-ACP + Malonyl-acyl-carrierprotein- -> CO2 + 3-oxodecanoyl-acp + ACP  (cytosol)
   Genes: 1599__SBML_DOT'SBML_DOT__peg_._1837 and 1599__SBML_DOT'SBML_DOT__peg_._1841

12. Decanoyl-[acyl-carrier protein]:malonyl-CoA C-acyltransferase(decarboxylating, oxoacyl- and enoyl-reducing), EC 1.3.1.9, 2.3.1.86
   NADH + 2 H+ + (2E)-Decenoyl-[acp] -> NAD + Decanoyl-ACP  (cytosol)
   Genes: 1599__SBML_DOT'SBML_DOT__peg_._1831

13. Butyryl-[acyl-carrier protein]:malonyl-CoA C-acyltransferase(decarboxylating, oxoacyl- and enoyl-reducing), EC 1.3.1.9, 2.3.1.86
   NADH + 2 H+ + But-2-enoyl-[acyl-carrier protein] -> NAD + Butyryl-ACP  (cytosol)
   Genes: 1599__SBML_DOT'SBML_DOT__peg_._1831

14. rxn07579, EC 1.3.1.-, 1.3.1.9
   NADH + H+ + (2E)-Octadecenoyl-[acp] <-> NAD + Stearoyl-[acyl-carrier protein]  (cytosol)
   Genes: 1599__SBML_DOT'SBML_DOT__peg_._1831

15. Octanoyl-[acyl-carrier protein]:malonyl-CoA C-acyltransferase(decarboxylating, oxoacyl- and enoyl-reducing), EC 1.3.1.9, 2.3.1.86
   NADH + H+ + (2E)-Octenoyl-[acp] -> NAD + Octanoyl-ACP  (cytosol)
   Genes: 1599__SBML_DOT'SBML_DOT__peg_._1831

16. Acetyl-CoA:carbon-dioxide ligase (ADP-forming), EC 6.4.1.2
   ATP + Acetyl-CoA + H2CO3 <-> ADP + Phosphate + H+ + Malonyl-CoA  (cytosol)
   Genes: 1599__SBML_DOT'SBML_DOT__peg_._1747

17. Hexadecanoyl-[acyl-carrier protein]:malonyl-CoA C-acyltransferase(decarboxylating, oxoacyl- and enoyl-reducing), EC 1.3.1.9, 2.3.1.86
   NADH + H+ + (2E)-Hexadecenoyl-[acp] -> NAD + hexadecanoyl-acp  (cytosol)
   Genes: 1599__SBML_DOT'SBML_DOT__peg_._1831

18. Tetradecanoyl-[acyl-carrier protein]:malonyl-CoA C-acyltransferase(decarboxylating, oxoacyl- and enoyl-reducing), EC 1.3.1.9, 2.3.1.86
   NADH + 2 H+ + (2E)-Tetradecenoyl-[acp] -> NAD + Myristoyl-ACP  (cytosol)
   Genes: 1599__SBML_DOT'SBML_DOT__peg_._1831

19. Hexanoyl-[acyl-carrier protein]:malonyl-CoA C-acyltransferase(decarboxylating, oxoacyl- and enoyl-reducing), EC 1.3.1.9, 2.3.1.86
   NADH + H+ + (2E)-Hexenoyl-[acp] -> NAD + Hexanoyl-ACP  (cytosol)
   Genes: 1599__SBML_DOT'SBML_DOT__peg_._1831

Genes: 1599__SBML_DOT'SBML_DOT__peg_._1837, 1599__SBML_DOT'SBML_DOT__peg_._1841, 1599__SBML_DOT'SBML_DOT__peg_._1831, 1599__SBML_DOT'SBML_DOT__peg_._1839, 1599__SBML_DOT'SBML_DOT__peg_._1747